SRR9275428.asm1 (Gibbons-Lab/2021_microbiome_course_data): Nucleotides
Organism: an organism or community that the file does not name
3 reactions and 1 gene.
The model file names no subsystems; reactions are grouped by the subsystem or pathway that their identifiers have in BiGG, VMH, KEGG or MetaCyc, so a group may be only a fragment of its pathway.

1. Adenylate kinase (d form) (ADKd)
   DAMP + DATP ⇌ 2 DADP  (cytosol)
   Genes: k141_7_28

2. Adenylate kinase (CPK1)
   CMP + CTP ⇌ 2 CDP  (cytosol)
   Genes: k141_7_28

3. Adenylate kinase (CYTK2_1)
   CTP + DCMP ⇌ CDP + DCDP  (cytosol)
   Genes: k141_7_28